One carbon pool by folate in Lactiplantibacillus plantarum WCFS1
Subsystem of model_Lplantarum_diamond_auto (BioSystemsUM/merlinv4_paper), a genome-scale metabolic model of Lactiplantibacillus plantarum WCFS1. It holds 13 reactions and 9 genes.

reaction | equation | compartment | EC | gene rule | PMID
dUMP + 5,10-Methylenetetrahydrofolate <=> Dihydrofolate + dTMP | dUMP + 5,10-Methylenetetrahydrofolate <=> Dihydrofolate + dTMP | inside | 2.1.1.45 | lp_1870 | -
Dihydrofolate + NADP+ <=> Folate + NADPH + H+ | NADP+ + Dihydrofolate <=> Folate + H+ + NADPH | inside | 1.5.1.3 | lp_2826 or lp_1869 | -
Dihydrofolate + NAD+ <=> Folate + NADH + H+ | NAD+ + Dihydrofolate <=> Folate + H+ + NADH | inside | 1.5.1.3 | lp_1869 or lp_2826 | -
Tetrahydrofolate + 2 NAD+ <=> Folate + 2 NADH + 2 H+ | 2 NAD+ + Tetrahydrofolate <=> Folate + 2 H+ + 2 NADH | inside | 1.5.1.3 | lp_1869 or lp_2826 | -
Tetrahydrofolate + 2 NADP+ <=> Folate + 2 NADPH + 2 H+ | 2 NADP+ + Tetrahydrofolate <=> Folate + 2 H+ + 2 NADPH | inside | 1.5.1.3 | lp_1869 or lp_2826 | -
Tetrahydrofolate + NAD+ <=> Dihydrofolate + NADH + H+ | NAD+ + Tetrahydrofolate <=> H+ + Dihydrofolate + NADH | inside | 1.5.1.3 | lp_1869 or lp_1870 | -
Tetrahydrofolate + NADP+ <=> Dihydrofolate + NADPH + H+ | NADP+ + Tetrahydrofolate <=> H+ + Dihydrofolate + NADPH | inside | 1.5.1.3 | lp_1869 or lp_1870 | -
5-Methyltetrahydrofolate + L-Homocysteine <=> Tetrahydrofolate + L-Methionine | 5-Methyltetrahydrofolate + L-Homocysteine <=> L-Methionine + Tetrahydrofolate | inside | 2.1.1.13 | lp_1374 | -
5'-Phosphoribosylglycinamide + 5,10-Methenyltetrahydrofolate + H2O <=> 5'-Phosphoribosyl-N-formylglycinamide + Tetrahydrofolate | H2O + 5'-Phosphoribosylglycinamide + 5,10-Methenyltetrahydrofolate <=> 5'-Phosphoribosyl-N-formylglycinamide + Tetrahydrofolate | inside | 2.1.2.2 | lp_2721 | -
10-Formyltetrahydrofolate + 5'-Phosphoribosylglycinamide <=> Tetrahydrofolate + 5'-Phosphoribosyl-N-formylglycinamide | 5'-Phosphoribosylglycinamide + 10-Formyltetrahydrofolate <=> 5'-Phosphoribosyl-N-formylglycinamide + Tetrahydrofolate | inside | 2.1.2.2 | lp_2721 or lp_2720 | -
Tetrahydrofolate + Formate + ATP <=> ADP + Orthophosphate + 10-Formyltetrahydrofolate | ATP + Formate + Tetrahydrofolate <=> ADP + Orthophosphate + 10-Formyltetrahydrofolate | inside | 6.3.4.3 | lp_1779 | -
5,10-Methylenetetrahydrofolate + Glycine + H2O <=> Tetrahydrofolate + L-Serine | Glycine + H2O + 5,10-Methylenetetrahydrofolate <=> L-Serine + Tetrahydrofolate | inside | 2.1.2.1 | lp_2375 | -
ATP + Folinic acid + H+ <=> ADP + Orthophosphate + 5,10-Methenyltetrahydrofolate | H+ + Folinic acid + ATP <=> 5,10-Methenyltetrahydrofolate + ADP + Orthophosphate | inside | 6.3.3.2 | lp_1570 | -

Genes: lp_1870, lp_2721, lp_1374, lp_2720, lp_2826, lp_1869, lp_1779, lp_2375, lp_1570